# Cardiolipin Biosynthesis CL(15:0/15:1(11Z)/18:1(11Z)/22:1(9Z)) (SMP0010724, PW011582)

Organism: Saccharomyces cerevisiae
Category: Metabolite Pathway / Metabolic

## Steps
1. Hydrogen Ion + Glycerone phosphate + NADPH => NADP + Glycerol 3-phosphate
2. (2E)-Hexadecenoyl-CoA + Glycerol 3-phosphate => Coenzyme A + 1-palmitoylglycerol 3-phosphate; enzyme: Glycerol-3-phosphate O-acyltransferase (GPT2, SCT1)
3. Palmityl-CoA + 1-palmitoylglycerol 3-phosphate => Coenzyme A + PA(15:0/15:1(11Z)); enzyme: oleoyl-CoA: lysophosphatidate acyltransferase (LOA1, ALE1, TGL4, SLC1, TGL5)
4. Transport: PA(15:0/15:1(11Z)) [Mitochondrial Outer Membrane] => PA(15:0/15:1(11Z)) [Inner Membrane]; transporter: Ups1/Mdm35p heterodimer (UPS1, MDM35)
5. Transport: PA(15:0/15:1(11Z)) [Endoplasmic Reticulum] => PA(15:0/15:1(11Z)) [Mitochondrial Outer Membrane]; transporter: ERMES COMPLEX (MMM1, MDM12, MDM10, MDM34)
6. PA(15:0/15:1(11Z)) + Cytidine triphosphate + Hydrogen Ion => CDP-DG(15:0/15:1(11Z)) + Pyrophosphate; enzyme: Phosphatidate cytidylyltransferase (CDS1, TAM41); EC 2.7.7.41
7. CDP-DG(15:0/15:1(11Z)) + Glycerol 3-phosphate => Cytidine monophosphate + Hydrogen Ion + PGP(15:0/15:1(11Z)); enzyme: CDP-diacylglycerol--glycerol-3-phosphate 3-phosphatidyltransferase (PGS1); EC 2.7.8.5
8. Water + PGP(15:0/15:1(11Z)) => PG(15:0/15:1(11Z)) + Phosphate; enzyme: Phosphatidylglycerophosphatase GEP4, mitochondrial (GEP4); EC 3.1.3.27
9. PG(15:0/15:1(11Z)) + CDP-DG(18:1(11Z)/22:1(9Z)) => Cytidine monophosphate + Hydrogen Ion + CL(15:0/15:1(11Z)/18:1(11Z)/22:1(9Z)); enzyme: Cardiolipin synthase (CMP-forming) (CRD1); EC 2.7.8.41
10. CL(15:0/15:1(11Z)/18:1(11Z)/22:1(9Z)) => CL(15:0/15:1(11Z)/18:1(11Z)/22:1(9Z)) (the change is not specified)
11. CL(15:0/15:1(11Z)/18:1(11Z)/22:1(9Z)) => 1-MLCL(0:0/16:0/16:0/16:0); enzyme: lipase Cldp1 (CENPK1137D_3078)
12. 1-MLCL(0:0/16:0/16:0/16:0) => 2-MLCL(16:0/16:0/16:0/0:0)
13. 2-MLCL(16:0/16:0/16:0/0:0) => 2-MLCL(16:0/16:0/16:0/0:0) (the change is not specified)
14. 2-MLCL(16:0/16:0/16:0/0:0) => CL(15:0/15:1(11Z)/18:1(11Z)/22:1(9Z)); enzyme: transacylase Taz1p (CENPK1137D_1833)

## Proteins
Glycerol-3-phosphate O-acyltransferase 2 (GPT2, P36148); Glycerol-3-phosphate O-acyltransferase 1 (SCT1, P32784); acyl-CoA:lyso-phospholipid acyltransferase (ALE1, Q08548); Probable 1-acyl-sn-glycerol-3-phosphate acyltransferase (SLC1, P33333); Lipase 4 (TGL4, P36165); Lysophosphatidic acid:oleoyl-CoA acyltransferase 1 (LOA1, Q06508); Lipase 5 (TGL5, Q12043); CDP-diacylglycerol--glycerol-3-phosphate 3-phosphatidyltransferase (PGS1, P25578); Phosphatidate cytidylyltransferase, mitochondrial (TAM41, P53230); Phosphatidylglycerophosphatase GEP4, mitochondrial (GEP4, P38812); Protein UPS1, mitochondrial (UPS1, Q05776); Mitochondrial distribution and morphology protein 34 (MDM34, P53083); Phosphatidate cytidylyltransferase (CDS1, P38221); Mitochondrial distribution and morphology protein 35 (MDM35, O60200); Maintenance of mitochondrial morphology protein 1 (MMM1, P41800); Mitochondrial distribution and morphology protein 10 (MDM10, P18409); Mitochondrial distribution and morphology protein 12 (MDM12, Q92328); Cardiolipin synthase (CMP-forming) (CRD1, Q07560); lipase Cldp1 (CENPK1137D_3078, N1P9W4); transacylase Taz1p (CENPK1137D_1833, N1NWI7)

## Metabolites
(2E)-Hexadecenoyl-CoA; 1-MLCL(0:0/16:0/16:0/16:0); 1-palmitoylglycerol 3-phosphate; 2-MLCL(16:0/16:0/16:0/0:0); CDP-DG(15:0/15:1(11Z)); CDP-DG(18:1(11Z)/22:1(9Z)); CL(15:0/15:1(11Z)/18:1(11Z)/22:1(9Z)); Coenzyme A; Cytidine monophosphate; Cytidine triphosphate; Glycerol 3-phosphate; Glycerone phosphate; Hydrogen Ion; NADP; NADPH; PA(15:0/15:1(11Z)); PG(15:0/15:1(11Z)); PGP(15:0/15:1(11Z)); Palmityl-CoA; Phosphate; Pyrophosphate; Water

## Summary
The biosynthesis of cardiolipin (CL) begins in the endoplasmic reticulum. Glycerone phosphate interacts with an NADPH resulting in the release of NADP and glycerol 3-phosphate. Glycerol 3-phosphate reacts with glycerol-3-phosphate O-acyltransferase resulting in the release of 1-acyl-sn-glycerol 3-phosphate (lysophosphatidic acid or LysoPA). The resulting compound reacts with an acyl-CoA via lysophosphatidate acyltransferase, resulting in the release of a phosphatidic acid (PA or 1,2-diacyl-sn-glycerol 3-phosphate). Phosphatidic acid is transported to the mitochondrial outer membrane. Once in, it gets transported into the mitochondrial inner membrane. The phosphatidic acid reacts with cytidine triphosphate through a phosphatidate cytidyltransferase resulting in the release of a CDP-diacylglycerol (CDP-DG). The resulting compound reacts with a glycerol 3-phosphate through a CDP-diacylglycerol-glycerol-3-phosphate 3-phosphatidyltransferase resulting in the release of cytidine monophosphate and phosphatidylglycerophosphate (PGP). PGP reacts with phosphatidylglycerophosphatase GEP4 resulting in the release of phosphatidylglycerol (PG). PG reacts with a CDP-DG through a cardiolipin synthase resulting in the release of CL and cytidine monophosphate. Cardiolipin remodelling begins with the removal of an acyl chain to form 1-monolysocardiolipin (1-MLCL) via the lipase Cld1p. This is followed by the enzyme Taz1p transferring an acyl chain from a phospholipid (e.g. phosphatidylcholine) to reform cardiolipin.

## References
PMID 8196651, PMID 7961476, PMID 15210723, PMID 7476212, PMID 8789261, PMID 9169874, PMID 11544256, PMID 8196765, PMID 24374639, PMID 7608137, PMID 1332308, PMID 8972579, PMID 8203164